De Novo Triacylglycerol Biosynthesis TG(14:0/14:0/22:0) (SMP0095719, PW096742)

Organism: Drosophila melanogaster
Category: Metabolite Pathway / Metabolic

Reactions and transport
1. NADH + Dihydroxyacetone phosphate + Hydrogen Ion => NAD + Glycerol 3-phosphate; enzyme: Glycerol-3-phosphate dehydrogenase [NAD(+)], cytoplasmic (Gpdh)
2. Tetradecanoyl-CoA + Glycerol 3-phosphate => Coenzyme A + LPA(14:0/0:0); enzyme: BcDNA.GH07066 (mino)
3. Transport: LPA(14:0/0:0) [Mitochondrial Outer Membrane] => LPA(14:0/0:0) [Endoplasmic Reticulum Membrane]
4. LPA(14:0/0:0) + Tetradecanoyl-CoA => Coenzyme A + PA(14:0/14:0); enzyme: 1-acyl-sn-glycerol-3-phosphate acyltransferase (Agpat1)
5. PA(14:0/14:0) + Water => DG(14:0/14:0/0:0) + Phosphate; enzyme: Phosphatidate phosphatase (wun)
6. DG(14:0/14:0/0:0) + Docosanoyl-CoA => Coenzyme A + TG(14:0/14:0/22:0); enzyme: O-acyltransferase (CG8112)

Linked pathways
Glycolysis via Dihydroxyacetone phosphate

Proteins
Putative phosphatidate phosphatase (wun, Q9V576); BcDNA.GH07066 (mino, Q9Y137); O-acyltransferase (CG8112, Q8MYW9); 1-acyl-sn-glycerol-3-phosphate acyltransferase (Agpat1, Q9VYJ4); Glycerol-3-phosphate dehydrogenase [NAD(+)], cytoplasmic (Gpdh, Q9VML0)

Metabolites
Coenzyme A; DG(14:0/14:0/0:0); Dihydroxyacetone phosphate; Docosanoyl-CoA; Glycerol 3-phosphate; Hydrogen Ion; LPA(14:0/0:0); NAD; NADH; PA(14:0/14:0); Phosphate; TG(14:0/14:0/22:0); Tetradecanoyl-CoA; Water

Description
A triglyceride (TG, triacylglycerol, TAG, or triacylglyceride) is an ester derived from glycerol and three fatty acids. Triglycerides are the main constituents of body fat in humans and other animals, as well as vegetable fat (Wikipedia). De novo biosynthesis of triglycerides is also known as the phosphatidic acid pathway. All membrane-localized enzymes are coloured dark green in the image. First, dihydroxyacetone phosphate (or glycerone phosphate) from glycolysis is used by the cytoplasmic enzyme glycerol-3-phosphate dehydrogenase [NAD(+)] to synthesize sn-glycerol 3-phosphate. Second, the mitochondrial outer membrane enzyme glycerol-3-phosphate acyltransferase esterifies an acyl-group to the sn-1 position of sn-glycerol 3-phosphate to form 1-acyl-sn-glycerol 3-phosphate (lysophosphatidic acid or LPA). The next three steps are localized to the endoplasmic reticulum membrane. The enzyme 1-acyl-sn-glycerol-3-phosphate acyltransferase converts LPA into phosphatidic acid (1,2-diacyl-sn-glycerol 3-phosphate) by esterifying an acyl-group to the sn-2 position of the glycerol backbone. Next, phosphatidate phosphatase catalyzes the conversion of phosphatidic acid into diacylglycerol. Last, the enzyme diacylglycerol O-acyltransferase synthesizes triacylglycerol from diacylglycerol and a fatty acyl-CoA.

References
PMID 8944226, PMID 21676256, PMID 21985965, PMID 10731132, PMID 12537568, PMID 12537572, PMID 8985246